One subsystem of AGORA2 Ruminiclostridium thermocellum AD2, a genome-scale metabolic model of Ruminiclostridium thermocellum AD2, version 2.01: 4 reactions and 4 genes.

- Dimethylallyl diphosphate + Isopentenyl diphosphate → Geranyl diphosphate + Diphosphate in the cytosol. Dimethylallyltranstransferase (EC 2.5.1.1), encoded by AD2_RS07060 and unknown genes.
- Geranyl diphosphate + Isopentenyl diphosphate → Farnesyl diphosphate + Diphosphate in the cytosol. Geranyltranstransferase (EC 2.5.1.10), encoded by unknown genes and AD2_RS07060 and unknown gene.
- Farnesyl diphosphate + Isopentenyl diphosphate → 2-trans,6-trans,10-trans-geranylgeranyl diphosphate(3-) + Diphosphate in the cytosol. Farnesyltranstransferase (EC 2.5.1.29), encoded by AD2_RS08470 or AD2_RS08475.
- Farnesyl diphosphate + Isopentenyl diphosphate → Diphosphate + trans,trans,cis-Geranylgeranyl diphosphate in the cytosol. Farnesyltranstransferase (Trans, Trans, Cis-Geranylgeranyl Diphosphate-Generating) (EC 2.5.1.-), encoded by AD2_RS06185.

Genes: AD2_RS07060, AD2_RS08470, AD2_RS08475, AD2_RS06185

Subsystem: Cholesterol metabolism